One subsystem of Path2Models BMID000000140979, a genome-scale metabolic model of Salmonella pullorum (strain RKS5078 / SGSC2294): 7 reactions and 12 genes.
The model assigns no subsystems; reactions are grouped by the KEGG pathway of their KEGG reaction, so a group may be only a fragment of its pathway. Arrows are two-way because the pipeline did not curate directions.

1. S-adenosylmethioninamine:spermidine 3-aminopropyltransferase, EC 2.5.1.16, 2.5.1.22
   H(+) + 5'-S-methyl-5'-thioadenosine + spermine(4+) ⇌ spermidine(3+) + S-adenosylmethioninaminium  (intracellular)
   Genes: SPUL_0182

2. 3-Hydroxypropionyl-CoA hydro-lyase, EC 4.2.1.116, 4.2.1.17
   H2O + acryloyl-CoA(4-) ⇌ 3-hydroxypropanoyl-CoA(4-)  (intracellular)
   Genes: SPUL_0496 or SPUL_3449 or MetaCyc_GH9O_3218_MONOMER

3. (R)-Pantoate:beta-alanine ligase (AMP-forming), EC 6.3.2.1
   H(+) + diphosphate(3-) + AMP + (R)-pantothenate ⇌ beta-alanine zwitterion + ATP + (R)-pantoate  (intracellular)
   Genes: SPUL_0197 or MetaCyc_GH9O_222_MONOMER

4. L-aspartate 1-carboxy-lyase (beta-alanine-forming), EC 4.1.1.11, 4.1.1.15
   H(+) + L-aspartate(1-) ⇌ CO(2) + beta-alanine zwitterion  (intracellular)
   Genes: SPUL_0196 or MetaCyc_GH9O_221_MONOMER

5. beta-alanine:2-oxoglutarate aminotransferase, EC 2.6.1.19, 2.6.1.55
   3-oxopropanoate + L-glutamate ⇌ beta-alanine zwitterion + 2-oxoglutarate  (intracellular)
   Genes: MetaCyc_GH9O_3460_MONOMER

6. 4-aminobutanal:NAD+ 1-oxidoreductase, EC 1.2.1.-, 1.2.1.19, 1.2.1.3
   H2O + 4-ammoniobutanal + NAD(+) ⇌ 2 H(+) + NADH(2-) + 4-aminobutanoate  (intracellular)
   Genes: SPUL_1408 or MetaCyc_GH9O_1685_MONOMER

7. 5,6-Dihydrouracil:NAD+ oxidoreductase, EC 1.3.1.1
   H(+) + NADH(2-) + uracil ⇌ 5,6-dihydrouracil + NAD(+)  (intracellular)
   Genes: MetaCyc_GH9O_827_MONOMER

Subsystem: beta-Alanine metabolism